pentose phosphate pathway (non-oxidative branch) II in Thalassiosira pseudonana
Subsystem of 16bestgem Thalassiosira pseudonana, a genome-scale metabolic model of Thalassiosira pseudonana. It holds 6 reactions and 25 genes.

reaction | equation | compartment | EC | gene rule | PMID
6-phosphofructokinase | D-sedoheptulose 7-phosphate + diphosphate <=> D-sedoheptulose 1,7-bisphosphate + phosphate + H+ | cytosol | - | (THAPSDRAFT_22213) or (THAPSDRAFT_31232) | -
fructose-bisphosphate aldolase | D-sedoheptulose 1,7-bisphosphate <=> glycerone phosphate + D-erythrose 4-phosphate | cytosol | - | (THAPSDRAFT_270396) or (THAPSDRAFT_270288) or (THAPSDRAFT_11761) or (THAPSDRAFT_21748) or (THAPSDRAFT_9617) or (THAPSDRAFT_22768) or (THAPSDRAFT_10142) or (THAPSDRAFT_19099) or (THAPSDRAFT_32736) or (THAPSDRAFT_270396 and THAPSDRAFT_270288 and THAPSDRAFT_21748) | -
transketolase | D-erythrose 4-phosphate + D-xylulose 5-phosphate <=> β-D-fructofuranose 6-phosphate + D-glyceraldehyde 3-phosphate | cytosol | - | (THAPSDRAFT_21175) or (THAPS_270312) or (THAPSDRAFT_26678) or (THAPSDRAFT_41005 and THAPSDRAFT_16169 and THAPSDRAFT_32983 and THAPSDRAFT_16241) | -
transketolase | D-sedoheptulose 7-phosphate + D-glyceraldehyde 3-phosphate <=> D-ribose 5-phosphate + D-xylulose 5-phosphate | cytosol | - | (THAPSDRAFT_26678) or (THAPS_270312) or (THAPSDRAFT_21175) or (THAPSDRAFT_41005 and THAPSDRAFT_16169 and THAPSDRAFT_32983 and THAPSDRAFT_16241) | -
ribose-5-phosphate isomerase | D-ribose 5-phosphate <=> D-ribulose 5-phosphate | cytosol | - | (THAPSDRAFT_26046) or (THAPSDRAFT_32252 and THAPSDRAFT_270308) or (THAPSDRAFT_2946) | -
ribulose-phosphate 3-epimerase, phosphoribulose epimerase, erythrose-4-phosphate isomerase, phosphoketopentose 3-epimerase, xylulose phosphate 3-epimerase, phosphoketopentose epimerase, ribulose 5-phosphate 3-epimerase, D-ribulose phosphate-3-epimerase, D-ribulose 5-phosphate epimerase, D-ribulose-5-P 3-epimerase, D-xylulose-5-phosphate 3-epimerase, pentose-5-phosphate 3-epimerase | D-ribulose 5-phosphate <=> D-xylulose 5-phosphate | cytosol | - | (THAPSDRAFT_270306 and THAPS_6803) or (THAPSDRAFT_269446) | -

Genes: THAPSDRAFT_26678, THAPS_270312, THAPSDRAFT_21175, THAPSDRAFT_41005, THAPSDRAFT_16169, THAPSDRAFT_32983, THAPSDRAFT_16241, THAPSDRAFT_26046, THAPSDRAFT_32252, THAPSDRAFT_270308, THAPSDRAFT_2946, THAPSDRAFT_270306, THAPS_6803, THAPSDRAFT_269446, THAPSDRAFT_22213, THAPSDRAFT_31232, THAPSDRAFT_270396, THAPSDRAFT_270288, THAPSDRAFT_11761, THAPSDRAFT_21748, THAPSDRAFT_9617, THAPSDRAFT_22768, THAPSDRAFT_10142, THAPSDRAFT_19099, THAPSDRAFT_32736